Cysteine and methionine metabolism in Mycobacterium tuberculosis
Subsystem of Mycobacterium_tuberculosis_SEED_model (slillington/Mtb_inhibition), a genome-scale metabolic model of Mycobacterium tuberculosis. It holds 13 reactions and 24 genes.
The model file names no subsystems; reactions are grouped by the subsystem or pathway that their identifiers have in BiGG, VMH, KEGG or MetaCyc, so a group may be only a fragment of its pathway.

1. acetyl CoA L serine O acetyltransferase (rxn00423_c0), EC 2.3.1.30
   Acetyl-CoA + L-Serine -> CoA + O-Acetyl-L-serine  (cytosol_0)
   Genes: BKU49_RS12225 or WP_003411985.1

2. O3 acetyl L serine hydrogen sulfide 2 amino 2 carboxyethyltransferase (rxn00649_c0), EC 2.5.1.47, 2.5.1.65
   H2S + O-Acetyl-L-serine -> Acetate + L-Cysteine  (cytosol_0)
   Genes: BKU49_RS19295 or WP_003419750.1

3. O-Acetyl-L-homoserine succinate-lyase (adding cysteine) (rxn02302_c0), EC 2.5.1.48
   L-Cysteine + O-Acetyl-L-homoserine <-> Acetate + H+ + Cystathionine  (cytosol_0)
   Genes: WP_003405736.1 or BKU49_RS05690

4. L Cysteine hydrogen sulfide lyase deaminating pyruvate forming (rxn00566_c0), EC 4.1.99.1, 4.4.1.1, 4.4.1.28
   H2O + L-Cysteine -> NH3 + Pyruvate + H+ + H2S  (cytosol_0)
   Genes: BKU49_RS11980 or WP_003911836.1

5. 3-Mercaptopyruvate:cyanide sulfurtransferase (rxn02229_c0), EC 2.8.1.2
   Sulfite + Mercaptopyruvate <-> Pyruvate + H2S2O3  (cytosol_0)
   Genes: BKU49_RS08295 or WP_003898934.1

6. O4 succinyl L homoserine hydrogen sulfide S 3 amino 3 carboxypropyltransferase (rxn05957_c0), EC 2.5.1.-, 2.5.1.48
   H2S + O-Succinyl-L-homoserine -> Succinate + Homocysteine  (cytosol_0)
   Genes: WP_003401927.1 or BKU49_RS02005

7. S-Adenosyl-L-methionine:L-homocysteine S-methyltransferase (rxn00452_c0), EC 2.1.1.10
   S-Adenosyl-L-methionine + Homocysteine -> S-Adenosyl-homocysteine + L-Methionine + H+  (cytosol_0)
   Genes: BKU49_RS12870 or WP_003412639.1

8. S-Adenosyl-L-homocysteine hydrolase (rxn00141_c0), EC 3.3.1.1
   H2O + S-Adenosyl-homocysteine <-> Homocysteine + Adenosine  (cytosol_0)
   Genes: WP_003417039.1 or BKU49_RS17060

9. 5 Methyltetrahydropteroyltri L glutamate L homocysteine S methyltransferase (rxn03052_c0), EC 2.1.1.14
   Homocysteine + 5-Methyltetrahydropteroyltri-L-glutamate <-> L-Methionine + Tetrahydropteroyltri-L-glutamate  (cytosol_0)
   Genes: BKU49_RS05980 or WP_003405914.1

10. S methyl 5 thioadenosine phosphate S methyl 5 thio alpha D ribosyl transferase (rxn01022_c0), EC 2.4.2.28
   Phosphate + 5-Methylthioadenosine <-> Adenine + methylthioribose-1-phosphate  (cytosol_0)
   Genes: BKU49_RS02765 or WP_003402867.1

11. Acetyl-CoA:L-homoserine O-acetyltransferase (rxn01303_c0), EC 2.3.1.31
   Acetyl-CoA + L-Homoserine -> CoA + O-Acetyl-L-homoserine  (cytosol_0)
   Genes: WP_003417458.1 or BKU49_RS17535

12. Succinyl-CoA:L-homoserine O-succinyltransferase (rxn01304_c0), EC 2.3.1.46
   Succinyl-CoA + L-Homoserine -> CoA + O-Succinyl-L-homoserine  (cytosol_0)
   Genes: WP_003419364.1 or BKU49_RS18680

13. O Succinyl L homoserine succinate lyase deaminating 2 oxobutanoate forming (rxn00740_c0), EC 2.5.1.48, 4.3.1.-
   H2O + O-Succinyl-L-homoserine -> NH3 + Succinate + H+ + 2-Oxobutyrate  (cytosol_0)
   Genes: BKU49_RS05690 or WP_003405736.1